Transport [erm, mm] in Saccharomyces cerevisiae S288C
Subsystem of The Consensus Genome-Scale Metabolic Model of Yeast (hongzhonglu/digital_cell_course), a genome-scale metabolic model of Saccharomyces cerevisiae S288C. It holds 30 reactions.

1. phosphatidate (1-16:0, 2-16:1) transport, ER membrane-mitochondrial membrane (r_3759)
   phosphatidate (1-16:0, 2-16:1) [endoplasmic reticulum membrane] <-> phosphatidate (1-16:0, 2-16:1) [mitochondrial membrane]

2. phosphatidate (1-16:1, 2-16:1) transport, ER membrane-mitochondrial membrane (r_3760)
   phosphatidate (1-16:1, 2-16:1) [endoplasmic reticulum membrane] <-> phosphatidate (1-16:1, 2-16:1) [mitochondrial membrane]

3. phosphatidate (1-18:0, 2-16:1) transport, ER membrane-mitochondrial membrane (r_3761)
   phosphatidate (1-18:0, 2-16:1) [endoplasmic reticulum membrane] <-> phosphatidate (1-18:0, 2-16:1) [mitochondrial membrane]

4. phosphatidate (1-18:1, 2-16:1) transport, ER membrane-mitochondrial membrane (r_3762)
   phosphatidate (1-18:1, 2-16:1) [endoplasmic reticulum membrane] <-> phosphatidate (1-18:1, 2-16:1) [mitochondrial membrane]

5. phosphatidate (1-16:0, 2-18:1) transport, ER membrane-mitochondrial membrane (r_3763)
   phosphatidate (1-16:0, 2-18:1) [endoplasmic reticulum membrane] <-> phosphatidate (1-16:0, 2-18:1) [mitochondrial membrane]

6. phosphatidate (1-16:1, 2-18:1) transport, ER membrane-mitochondrial membrane (r_3764)
   phosphatidate (1-16:1, 2-18:1) [endoplasmic reticulum membrane] <-> phosphatidate (1-16:1, 2-18:1) [mitochondrial membrane]

7. phosphatidyl-L-serine (1-16:0, 2-16:1) transport, ER membrane-mitochondrial membrane (r_3765)
   phosphatidyl-L-serine (1-16:0, 2-16:1) [endoplasmic reticulum membrane] <-> phosphatidyl-L-serine (1-16:0, 2-16:1) [mitochondrial membrane]

8. phosphatidyl-L-serine (1-16:1, 2-16:1) transport, ER membrane-mitochondrial membrane (r_3766)
   phosphatidyl-L-serine (1-16:1, 2-16:1) [endoplasmic reticulum membrane] <-> phosphatidyl-L-serine (1-16:1, 2-16:1) [mitochondrial membrane]

9. phosphatidyl-L-serine (1-18:0, 2-16:1) transport, ER membrane-mitochondrial membrane (r_3767)
   phosphatidyl-L-serine (1-18:0, 2-16:1) [endoplasmic reticulum membrane] <-> phosphatidyl-L-serine (1-18:0, 2-16:1) [mitochondrial membrane]

10. phosphatidyl-L-serine (1-18:1, 2-16:1) transport, ER membrane-mitochondrial membrane (r_3768)
   phosphatidyl-L-serine (1-18:1, 2-16:1) [endoplasmic reticulum membrane] <-> phosphatidyl-L-serine (1-18:1, 2-16:1) [mitochondrial membrane]

11. phosphatidyl-L-serine (1-16:0, 2-18:1) transport, ER membrane-mitochondrial membrane (r_3769)
   phosphatidyl-L-serine (1-16:0, 2-18:1) [endoplasmic reticulum membrane] <-> phosphatidyl-L-serine (1-16:0, 2-18:1) [mitochondrial membrane]

12. phosphatidyl-L-serine (1-16:1, 2-18:1) transport, ER membrane-mitochondrial membrane (r_3770)
   phosphatidyl-L-serine (1-16:1, 2-18:1) [endoplasmic reticulum membrane] <-> phosphatidyl-L-serine (1-16:1, 2-18:1) [mitochondrial membrane]

13. phosphatidyl-L-serine (1-18:0, 2-18:1) transport, ER membrane-mitochondrial membrane (r_3771)
   phosphatidyl-L-serine (1-18:0, 2-18:1) [endoplasmic reticulum membrane] <-> phosphatidyl-L-serine (1-18:0, 2-18:1) [mitochondrial membrane]

14. phosphatidyl-L-serine (1-18:1, 2-18:1) transport, ER membrane-mitochondrial membrane (r_3772)
   phosphatidyl-L-serine (1-18:1, 2-18:1) [endoplasmic reticulum membrane] <-> phosphatidyl-L-serine (1-18:1, 2-18:1) [mitochondrial membrane]

15. phosphatidylethanolamine (1-16:0, 2-16:1) transport, mitochondrial membrane-ER membrane (r_3773)
   phosphatidylethanolamine (1-16:0, 2-16:1) [mitochondrial membrane] <-> phosphatidylethanolamine (1-16:0, 2-16:1) [endoplasmic reticulum membrane]

16. phosphatidylethanolamine (1-16:1, 2-16:1) transport, mitochondrial membrane-ER membrane (r_3774)
   phosphatidylethanolamine (1-16:1, 2-16:1) [mitochondrial membrane] <-> phosphatidylethanolamine (1-16:1, 2-16:1) [endoplasmic reticulum membrane]

17. phosphatidylethanolamine (1-18:0, 2-16:1) transport, mitochondrial membrane-ER membrane (r_3775)
   phosphatidylethanolamine (1-18:0, 2-16:1) [mitochondrial membrane] <-> phosphatidylethanolamine (1-18:0, 2-16:1) [endoplasmic reticulum membrane]

18. phosphatidylethanolamine (1-18:1, 2-16:1) transport, mitochondrial membrane-ER membrane (r_3776)
   phosphatidylethanolamine (1-18:1, 2-16:1) [mitochondrial membrane] <-> phosphatidylethanolamine (1-18:1, 2-16:1) [endoplasmic reticulum membrane]

19. phosphatidylethanolamine (1-16:0, 2-18:1) transport, mitochondrial membrane-ER membrane (r_3777)
   phosphatidylethanolamine (1-16:0, 2-18:1) [mitochondrial membrane] <-> phosphatidylethanolamine (1-16:0, 2-18:1) [endoplasmic reticulum membrane]

20. phosphatidylethanolamine (1-16:1, 2-18:1) transport, mitochondrial membrane-ER membrane (r_3778)
   phosphatidylethanolamine (1-16:1, 2-18:1) [mitochondrial membrane] <-> phosphatidylethanolamine (1-16:1, 2-18:1) [endoplasmic reticulum membrane]

21. phosphatidylethanolamine (1-18:0, 2-18:1) transport, mitochondrial membrane-ER membrane (r_3779)
   phosphatidylethanolamine (1-18:0, 2-18:1) [mitochondrial membrane] <-> phosphatidylethanolamine (1-18:0, 2-18:1) [endoplasmic reticulum membrane]

22. phosphatidylethanolamine (1-18:1, 2-18:1) transport, mitochondrial membrane-ER membrane (r_3780)
   phosphatidylethanolamine (1-18:1, 2-18:1) [mitochondrial membrane] <-> phosphatidylethanolamine (1-18:1, 2-18:1) [endoplasmic reticulum membrane]

23. phosphatidylcholine (1-16:0, 2-16:1) transport, ER membrane-mitochondrial membrane (r_3781)
   phosphatidylcholine (1-16:0, 2-16:1) [endoplasmic reticulum membrane] <-> phosphatidylcholine (1-16:0, 2-16:1) [mitochondrial membrane]

24. phosphatidylcholine (1-16:1, 2-16:1) transport, ER membrane-mitochondrial membrane (r_3782)
   phosphatidylcholine (1-16:1, 2-16:1) [endoplasmic reticulum membrane] <-> phosphatidylcholine (1-16:1, 2-16:1) [mitochondrial membrane]

25. phosphatidylcholine (1-18:0, 2-16:1) transport, ER membrane-mitochondrial membrane (r_3783)
   phosphatidylcholine (1-18:0, 2-16:1) [endoplasmic reticulum membrane] <-> phosphatidylcholine (1-18:0, 2-16:1) [mitochondrial membrane]

26. phosphatidylcholine (1-18:1, 2-16:1) transport, ER membrane-mitochondrial membrane (r_3784)
   phosphatidylcholine (1-18:1, 2-16:1) [endoplasmic reticulum membrane] <-> phosphatidylcholine (1-18:1, 2-16:1) [mitochondrial membrane]

27. phosphatidylcholine (1-16:0, 2-18:1) transport, ER membrane-mitochondrial membrane (r_3785)
   phosphatidylcholine (1-16:0, 2-18:1) [endoplasmic reticulum membrane] <-> phosphatidylcholine (1-16:0, 2-18:1) [mitochondrial membrane]

28. phosphatidylcholine (1-16:1, 2-18:1) transport, ER membrane-mitochondrial membrane (r_3786)
   phosphatidylcholine (1-16:1, 2-18:1) [endoplasmic reticulum membrane] <-> phosphatidylcholine (1-16:1, 2-18:1) [mitochondrial membrane]

29. phosphatidylcholine (1-18:0, 2-18:1) transport, ER membrane-mitochondrial membrane (r_3787)
   phosphatidylcholine (1-18:0, 2-18:1) [endoplasmic reticulum membrane] <-> phosphatidylcholine (1-18:0, 2-18:1) [mitochondrial membrane]

30. phosphatidylcholine (1-18:1, 2-18:1) transport, ER membrane-mitochondrial membrane (r_3788)
   phosphatidylcholine (1-18:1, 2-18:1) [endoplasmic reticulum membrane] <-> phosphatidylcholine (1-18:1, 2-18:1) [mitochondrial membrane]